Flavonoid, isoflavonoid, and polyphenol metabolism in Helicobacter pylori 2018
Subsystem of AGORA2 Helicobacter pylori 2018, a genome-scale metabolic model of Helicobacter pylori 2018, version 2.01. It holds 13 reactions and 8 genes.
Reactions are grouped by the subsystem they have in other AGORA2 strains.

1. Gamma-Coniceine reductase
   gamma-Coniceine + NADPH <-> Coniine + NADP+  (cytoplasm)
   Genes: WP_001169421.1

2. hydroxycinnamoyl-CoA:anthocyanidin 3,5-diglucoside 5-O-glucoside-6-O-hydroxycinnamoyltransferase
   Caffeoyl-CoA + Pelargonidin 3,5-di-beta-D-glucoside <-> CoA + H+ + Pelargonidin 3-glucoside 5-caffeoylglucoside  (cytoplasm)
   Genes: HP2018_RS03260

3. hydroxycinnamoyl-CoA:anthocyanidin 3,5-diglucoside 5-O-glucoside-6-O-hydroxycinnamoyltransferase
   Caffeoyl-CoA + Delphinidin 3,5-diglucoside <-> CoA + Delphinidin 3-glucoside 5-caffoyl-glucoside + H+  (cytoplasm)
   Genes: HP2018_RS03260

4. hydroxycinnamoyl-CoA:anthocyanidin 3,5-diglucoside 5-O-glucoside-6-O-hydroxycinnamoyltransferase
   4-coumaroyl-CoA(4-) + Pelargonidin 3,5-di-beta-D-glucoside <-> Pelargonidin 3-O-beta-D-glucoside 5-O-(6-coumaroyl-beta-D-glucoside) + CoA  (cytoplasm)
   Genes: HP2018_RS03260

5. hydroxycinnamoyl-CoA:anthocyanidin 3,5-diglucoside 5-O-glucoside-6-O-hydroxycinnamoyltransferase
   4-coumaroyl-CoA(4-) + Delphinidin 3,5-diglucoside <-> Delphinidin 3-O-beta-D-glucoside 5-O-(6-coumaroyl-beta-D-glucoside) + CoA  (cytoplasm)
   Genes: HP2018_RS03260

6. hydroxycinnamoyl-CoA:anthocyanidin 3,5-diglucoside 5-O-glucoside-6-O-hydroxycinnamoyltransferase
   Caffeoyl-CoA + Cyanin <-> Cyanidin 3-glucoside 5-caffeoylglucoside + CoA + H+  (cytoplasm)
   Genes: HP2018_RS03260

7. hydroxycinnamoyl-CoA:anthocyanidin 3,5-diglucoside 5-O-glucoside-6-O-hydroxycinnamoyltransferase
   4-coumaroyl-CoA(4-) + Cyanin <-> Cyanidin 3-O-beta-D-glucoside 5-O-(6-coumaroyl-beta-D-glucoside) + CoA  (cytoplasm)
   Genes: HP2018_RS03260

8. Malonyl-CoA:anthranilate N-malonyltransferase
   anthranilate + Malonyl-CoA <-> CoA + N-Malonylanthranilate  (cytoplasm)
   Genes: HP2018_RS02985

9. S-adenosyl-L-methionine:16-methoxy-2,3-dihydro-3-hydroxytabersonine N-methyltransferase
   16-Methoxy-2,3-dihydro-3-hydroxytabersonine + S-Adenosyl-L-methionine <-> S-Adenosyl-L-homocysteine + Deacetoxyvindoline + H+  (cytoplasm)
   Genes: HP2018_RS01945 or WP_000062739.1

10. S-Adenosyl-L-methionine:5,7,4-trihydroxyflavone 4-O-methyltransferase
   S-Adenosyl-L-methionine + Apigenin <-> Acacetin + S-Adenosyl-L-homocysteine + H+  (cytoplasm)
   Genes: HP2018_RS04865

11. (R)-mandelate:NAD+ 2-oxidoreductase
   NAD+ + (R)-Mandelate <-> Benzoylformate + H+ + NADH  (cytoplasm)
   Genes: WP_000860967.1 or HP2018_RS05645

12. (R)-(+)-Citronellal:NAD+ Oxidoreductase
   H2O + NAD+ + (R)-(+)-Citronellal <-> Citronellate + 2 H+ + NADH  (cytoplasm)
   Genes: HP2018_RS05645 or WP_000860967.1

13. (S)-(-)-Citronellal:NAD+ Oxidoreductase
   H2O + NAD+ + (S)-3,7-Dimethyloct-6-enal <-> Citronellate + 2 H+ + NADH  (cytoplasm)
   Genes: HP2018_RS05645 or WP_000860967.1

Genes: WP_001169421.1, HP2018_RS03260, HP2018_RS02985, HP2018_RS01945, WP_000062739.1, WP_000860967.1, HP2018_RS05645, HP2018_RS04865